One subsystem of AraGEM2010_copy (LucianaMartins26/DielModels), a genome-scale metabolic model of Arabidopsis thaliana: 6 reactions and 2 genes.
The model file names no subsystems; reactions are grouped by the subsystem or pathway that their identifiers have in BiGG, VMH, KEGG or MetaCyc, so a group may be only a fragment of its pathway.

1. 2,3-biphosphoglycerate-independent phosphoglycerate mutase family protein / phosphoglyceromutase family protein
   3-Phosphonopyruvate -> CO2_c + Phosphonoacetaldehyde  (c_Day)

2. ethanolamine-phosphate cytidylyltransferase, putative / phosphorylethanolamine transferase, putative / CTP:phosphoethanolamine cytidylyltransferase, putative
   CTP_c + (2-Aminoethyl)phosphonate -> CMP-2-aminoethylphosphonate + Pyrophosphate_c  (c_Day)
   Genes: PECT1

3. aminoalcoholphosphotransferase (AAPT1)
   CMP-2-aminoethylphosphonate + Diacylglycerol -> CMP + Diacylglyceryl-2-aminoethylphosphonate  (c_Day)
   Genes: AAPT1

4. 2,3-biphosphoglycerate-independent phosphoglycerate mutase family protein / phosphoglyceromutase family protein
   3-Phosphonopyruvate -> CO2_c + Phosphonoacetaldehyde  (c_Night)

5. ethanolamine-phosphate cytidylyltransferase, putative / phosphorylethanolamine transferase, putative / CTP:phosphoethanolamine cytidylyltransferase, putative
   CTP_c + (2-Aminoethyl)phosphonate -> CMP-2-aminoethylphosphonate + Pyrophosphate_c  (c_Night)
   Genes: PECT1

6. aminoalcoholphosphotransferase (AAPT1)
   CMP-2-aminoethylphosphonate + Diacylglycerol -> CMP + Diacylglyceryl-2-aminoethylphosphonate  (c_Night)
   Genes: AAPT1

Subsystem: Phosphonate and phosphinate metabolism